Gut microbiome atlas model msp_1081: Alanine, aspartate and glutamate metabolism
Organism: Fusobacterium gonidiaformans (metagenomic species pangenome msp_1081)
11 reactions.
The model file names no subsystems; reactions are grouped by the subsystem or pathway that their identifiers have in BiGG, VMH, KEGG or MetaCyc, so a group may be only a fragment of its pathway.

1. L-Glutamate:NAD+ oxidoreductase (deaminating) (rxn00182), EC 1.4.1.2, 1.4.1.3, 1.4.1.4
   NADH + NH3 + 2-Oxoglutarate + H+ → H2O + NAD + L-Glutamate  (cytosol)

2. L-Glutamate:ammonia ligase (ADP-forming) (rxn00187), EC 6.3.1.2
   ATP + NH3 + L-Glutamate → ADP + Phosphate + L-Glutamine + H+  (cytosol)

3. L-Glutamate:NADP+ oxidoreductase (transaminating) (rxn00085), EC 1.4.1.13
   NADPH + 2-Oxoglutarate + L-Glutamine + H+ → NADP + 2 L-Glutamate  (cytosol)

4. L-Aspartate:2-oxoglutarate aminotransferase (rxn00260), EC 2.6.1.1
   2-Oxoglutarate + L-Aspartate ⇌ L-Glutamate + Oxaloacetate  (cytosol)

5. 4-Aminobutanoate:2-oxoglutarate aminotransferase (rxn01204), EC 2.6.1.19
   2-Oxoglutarate + GABA ⇌ L-Glutamate + 4-Oxobutanoate  (cytosol)

6. L-Glutamine amidohydrolase (rxn00189), EC 3.5.1.2, 3.5.1.38, 6.3.5.5
   H2O + L-Glutamine → NH3 + L-Glutamate  (cytosol)

7. L-Glutamine:D-fructose-6-phosphate aminotransferase (hexose (rxn00555), EC 2.6.1.16
   L-Glutamine + D-fructose-6-phosphate → L-Glutamate + D-Glucosamine phosphate  (cytosol)

8. L-Glutamate:NADP+ oxidoreductase (deaminating) (rxn00184), EC 1.4.1.3, 1.4.1.4
   NADPH + NH3 + 2-Oxoglutarate + H+ → H2O + NADP + L-Glutamate  (cytosol)

9. L-Aspartate:ammonia ligase (AMP-forming) (rxn00340), EC 6.3.1.1
   ATP + NH3 + L-Aspartate → PPi + AMP + L-Asparagine  (cytosol)

10. L-Asparagine amidohydrolase (rxn00342), EC 3.5.1.1, 3.5.1.38
   H2O + L-Asparagine → NH3 + L-Aspartate  (cytosol)

11. L-Aspartate ammonia-lyase (rxn00347), EC 3.5.1.38, 4.3.1.1
   L-Aspartate → NH3 + Fumarate  (cytosol)